# Microbial metabolism in diverse environments - Dissulfurimicrobium hydrothermale
KEGG pathway dhr01120
Organism: Dissulfurimicrobium hydrothermale (Prokaryotes > Bacteria > Deltaproteobacteria > Dissulfurimicrobium)
The steps and any description are KEGG's general ones. This genome's genes are matched to them by orthology.
Class: Pathway map

Reductive pentose phosphate cycle (Calvin cycle) (module M00165, complete in this genome):
Step 1: CO2 + D-Ribulose 1,5-bisphosphate <=> 3-Phospho-D-glycerate. D-Ribulose 1,5-bisphosphate + CO2 + H2O <=> 2 3-Phospho-D-glycerate (R00024, EC 4.1.1.39). Catalysed by ribulose-bisphosphate carboxylase large chain: LGS26_02365.
Step 2: 3-Phospho-D-glycerate <=> 3-Phospho-D-glyceroyl phosphate. ATP + 3-Phospho-D-glycerate <=> ADP + 3-Phospho-D-glyceroyl phosphate (R01512, EC 2.7.2.3). Catalysed by phosphoglycerate kinase: LGS26_02380, LGS26_08510.
Step 3: 3-Phospho-D-glyceroyl phosphate <=> D-Glyceraldehyde 3-phosphate. D-Glyceraldehyde 3-phosphate + Orthophosphate + NAD+ <=> 3-Phospho-D-glyceroyl phosphate + NADH + H+ (R01061, EC 1.2.1.12). Catalysed by glyceraldehyde 3-phosphate dehydrogenase (phosphorylating): LGS26_02375, LGS26_08515, gap (LGS26_08525).
Step 4: D-Glyceraldehyde 3-phosphate <=> Glycerone phosphate (R01015, EC 5.3.1.1). Catalysed by triosephosphate isomerase (TIM): tpiA (LGS26_08505).
Step 5: D-Glyceraldehyde 3-phosphate + Glycerone phosphate <=> D-Fructose 1,6-bisphosphate. D-Fructose 1,6-bisphosphate <=> Glycerone phosphate + D-Glyceraldehyde 3-phosphate (R01068, EC 4.1.2.13). Catalysed by fructose-bisphosphate aldolase, class II: fba (LGS26_02340), LGS26_03835.
Step 6: D-Fructose 1,6-bisphosphate <=> D-Fructose 6-phosphate. D-Fructose 1,6-bisphosphate + H2O <=> D-Fructose 6-phosphate + Orthophosphate (R00762, EC 3.1.3.11). Catalysed by fructose-1,6-bisphosphatase II: glpX (LGS26_02360); fructose-1,6-bisphosphatase I: fbp (LGS26_09055).
Step 7: D-Fructose 6-phosphate + D-Glyceraldehyde 3-phosphate <=> D-Erythrose 4-phosphate + D-Xylulose 5-phosphate (R01067, EC 2.2.1.1). Catalysed by transketolase: LGS26_00075, tkt (LGS26_02330).
Step 8: D-Erythrose 4-phosphate + Glycerone phosphate <=> Sedoheptulose 1,7-bisphosphate. Sedoheptulose 1,7-bisphosphate <=> Glycerone phosphate + D-Erythrose 4-phosphate (R01829, EC 4.1.2.13). Catalysed by fructose-bisphosphate aldolase, class II: fba, LGS26_03835.
Step 9: From the product of step 7: D-Erythrose 4-phosphate + D-Fructose 6-phosphate <=> Sedoheptulose 7-phosphate + D-Glyceraldehyde 3-phosphate. Sedoheptulose 7-phosphate + D-Glyceraldehyde 3-phosphate <=> D-Erythrose 4-phosphate + D-Fructose 6-phosphate (R08575, EC 2.2.1.2). Catalysed by transaldolase: fsa (LGS26_02950).
Step 10: From the product of step 8: Sedoheptulose 1,7-bisphosphate <=> Sedoheptulose 7-phosphate. Reaction R01845. No gene is listed for this step.
Step 11: Sedoheptulose 7-phosphate + D-Glyceraldehyde 3-phosphate <=> D-Ribose 5-phosphate + D-Xylulose 5-phosphate (R01641, EC 2.2.1.1). Catalysed by transketolase: LGS26_00075, tkt.
Step 12: D-Ribose 5-phosphate <=> D-Ribulose 5-phosphate (R01056, EC 5.3.1.6). Catalysed by ribose 5-phosphate isomerase B: rpiB (LGS26_04910).
Step 13: From the product of step 11: D-Xylulose 5-phosphate <=> D-Ribulose 5-phosphate. D-Ribulose 5-phosphate <=> D-Xylulose 5-phosphate (R01529, EC 5.1.3.1). Catalysed by ribulose-phosphate 3-epimerase: rpe (LGS26_02345), rpe (LGS26_03965).
Step 14: D-Ribulose 5-phosphate <=> D-Ribulose 1,5-bisphosphate. ATP + D-Ribulose 5-phosphate <=> ADP + D-Ribulose 1,5-bisphosphate (R01523, EC 2.7.1.19). Catalysed by phosphoribulokinase: LGS26_02370.

Dissimilatory sulfate reduction, sulfate => H2S (module M00596, complete in this genome):
Step 1: Sulfate <=> Adenylyl sulfate. ATP + Sulfate <=> Diphosphate + Adenylyl sulfate (R00529, EC 2.7.7.4). Catalysed by sulfate adenylyltransferase: sat (LGS26_04225).
Step 2: Adenylyl sulfate <=> Sulfite. AMP + Sulfite + FAD <=> Adenylyl sulfate + FADH2 (R08553, EC 1.8.99.2). Catalysed by adenylylsulfate reductase, subunit A: aprA (LGS26_04235); adenylylsulfate reductase, subunit B: aprB (LGS26_04230).
Step 3: Sulfite <=> Protein-trisulfide. Protein-trisulfide + NAD+ + 3 H2O <=> Protein dithiol + Sulfite + NADH + H+ (R00861, EC 1.8.1.22). Catalysed by dissimilatory sulfite reductase alpha subunit: dsrA (LGS26_00980); dissimilatory sulfite reductase beta subunit: dsrB (LGS26_00985).
Step 4: Protein-trisulfide <=> Hydrogen sulfide. Hydrogen sulfide + Protein dithiol + 2 p-Benzoquinone <=> Protein-trisulfide + 2 Hydroquinone (R13227, EC 1.8.5.10). Catalysed by [DsrC]-trisulfide reductase subunit M: dsrM (LGS26_01035); [DsrC]-trisulfide reductase subunit K: LGS26_01030; [DsrC]-trisulfide reductase subunit O: LGS26_01020; [DsrC]-trisulfide reductase subunit P: nrfD (LGS26_01015).

Reductive citrate cycle (Arnon-Buchanan cycle) (module M00173, partly present):
Step 1: Acetyl-CoA <=> Pyruvate. 2 Reduced ferredoxin + Acetyl-CoA + CO2 + 2 H+ <=> 2 Oxidized ferredoxin + Pyruvate + CoA (R01196, EC 1.2.7.1, 1.2.7.11). Catalysed by pyruvate ferredoxin oxidoreductase alpha subunit: porA (LGS26_04520); pyruvate ferredoxin oxidoreductase beta subunit: LGS26_04525; pyruvate ferredoxin oxidoreductase delta subunit: LGS26_04515; 2-oxoglutarate/2-oxoacid ferredoxin oxidoreductase subunit alpha: LGS26_02830; 2-oxoglutarate/2-oxoacid ferredoxin oxidoreductase subunit beta: LGS26_02835; 2-oxoisovalerate/pyruvate ferredoxin oxidoreductase gamma subunit: LGS26_04510.
Step 2: Pyruvate <=> Phosphoenolpyruvate. ATP + Pyruvate + H2O <=> AMP + Phosphoenolpyruvate + Orthophosphate (R00199, EC 2.7.9.2). Catalysed by pyruvate, water dikinase: ppsA (LGS26_06715), LGS26_08740, LGS26_08745, LGS26_08765, LGS26_09240. Alternatively: ATP + Pyruvate + Orthophosphate <=> AMP + Phosphoenolpyruvate + Diphosphate (R00206, EC 2.7.9.1). Catalysed by pyruvate, orthophosphate dikinase: LGS26_08520.
Step 3: Phosphoenolpyruvate <=> Oxaloacetate. Reaction R00345. No gene is listed for this step.
  Alternative to steps 2-3: Pyruvate <=> Oxaloacetate. ATP + Pyruvate + HCO3- <=> ADP + Orthophosphate + Oxaloacetate (R00344, EC 6.4.1.1). Catalysed by pyruvate carboxylase: LGS26_05425.
Step 4: Oxaloacetate <=> (S)-Malate. (S)-Malate + NAD+ <=> Oxaloacetate + NADH + H+ (R00342, EC 1.1.1.37). Catalysed by malate dehydrogenase: mdh (LGS26_02985).
Step 5: (S)-Malate <=> Fumarate. (S)-Malate <=> Fumarate + H2O (R01082, EC 4.2.1.2). Catalysed by fumarate hydratase, class I: LGS26_00340.
Step 6: Fumarate <=> Succinate. Reaction R02164 or R00402. No gene is listed for this step.
Step 7: Succinate <=> Succinyl-CoA. Reaction R00405. No gene is listed for this step.
Step 8: Succinyl-CoA <=> 2-Oxoglutarate. 2 Reduced ferredoxin + Succinyl-CoA + CO2 + 2 H+ <=> 2 Oxidized ferredoxin + 2-Oxoglutarate + CoA (R01197, EC 1.2.7.11, 1.2.7.3). Catalysed by 2-oxoglutarate/2-oxoacid ferredoxin oxidoreductase subunit alpha: LGS26_02830; 2-oxoglutarate/2-oxoacid ferredoxin oxidoreductase subunit beta: LGS26_02835.
Step 9: 2-Oxoglutarate <=> Isocitrate. Isocitrate + NADP+ <=> 2-Oxoglutarate + CO2 + NADPH + H+ (R00267, EC 1.1.1.42). Catalysed by isocitrate dehydrogenase: icd (LGS26_03680).
Step 10: Isocitrate <=> cis-Aconitate. Isocitrate <=> cis-Aconitate + H2O (R01900, EC 4.2.1.3). Catalysed by aconitate hydratase: LGS26_02005.
Step 11: cis-Aconitate <=> Citrate. Citrate <=> cis-Aconitate + H2O (R01325, EC 4.2.1.3). Catalysed by aconitate hydratase: LGS26_02005.
Step 12: Citrate <=> (3S)-Citryl-CoA. Reaction R01322. No gene is listed for this step.
Step 13: (3S)-Citryl-CoA <=> Oxaloacetate + Acetyl-CoA. Reaction R00354. No gene is listed for this step.

Pentose phosphate pathway (Pentose phosphate cycle) (module M00004, partly present):
Step 1: beta-D-Glucose 6-phosphate <=> D-Glucono-1,5-lactone 6-phosphate. Reaction R02736 or R10907. No gene is listed for this step.
Step 2: D-Glucono-1,5-lactone 6-phosphate <=> 6-Phospho-D-gluconate. Reaction R02035. No gene is listed for this step.
Step 3: 6-Phospho-D-gluconate <=> D-Ribulose 5-phosphate. Reaction R01528 or R10221. No gene is listed for this step.
Step 4: D-Ribulose 5-phosphate <=> D-Xylulose 5-phosphate. Reaction R01529 (rpe), as in step 13 of module M00165.
Step 5: From the product of step 3: D-Ribulose 5-phosphate <=> D-Ribose 5-phosphate. Reaction R01056 (rpiB), as in step 12 of module M00165.
Step 6: D-Ribose 5-phosphate + D-Xylulose 5-phosphate <=> Sedoheptulose 7-phosphate + D-Glyceraldehyde 3-phosphate. Reaction R01641 (LGS26_00075, tkt), as in step 11 of module M00165.
Step 7: Sedoheptulose 7-phosphate + D-Glyceraldehyde 3-phosphate <=> D-Erythrose 4-phosphate + D-Fructose 6-phosphate. Reaction R08575 (fsa), as in step 9 of module M00165.
Step 8: D-Erythrose 4-phosphate + D-Xylulose 5-phosphate <=> D-Fructose 6-phosphate + D-Glyceraldehyde 3-phosphate. Reaction R01067 (LGS26_00075, tkt), as in step 7 of module M00165.
Step 9: D-Fructose 6-phosphate <=> alpha-D-Glucose 6-phosphate. alpha-D-Glucose 6-phosphate <=> D-Fructose 6-phosphate (R13199, EC 5.3.1.9). Catalysed by glucose-6-phosphate isomerase: LGS26_05870.
Step 10: alpha-D-Glucose 6-phosphate <=> beta-D-Glucose 6-phosphate (R02739, EC 5.3.1.9). Catalysed by glucose-6-phosphate isomerase: LGS26_05870.

Reductive acetyl-CoA pathway (Wood-Ljungdahl pathway) (module M00377, partly present):
Step 1: CO2 <=> CO. CO + H2O + 2 Oxidized ferredoxin <=> CO2 + 2 Reduced ferredoxin + 2 H+ (R07157, EC 1.2.7.4). Catalysed by anaerobic carbon-monoxide dehydrogenase catalytic subunit: cooS (LGS26_01950).
Step 2: From the substrate of step 1: CO2 <=> Formate. Formate + NADP+ <=> CO2 + NADPH + H+ (R00134, EC 1.17.1.10). Catalysed by formate dehydrogenase (NADP+) alpha subunit: fdhF (LGS26_01895).
Step 3: Formate + Tetrahydrofolate <=> 10-Formyltetrahydrofolate. Tetrahydrofolate + Formate + ATP <=> ADP + Orthophosphate + 10-Formyltetrahydrofolate (R00943, EC 6.3.4.3). Catalysed by formate--tetrahydrofolate ligase: LGS26_01960.
Step 4: 10-Formyltetrahydrofolate <=> 5,10-Methenyltetrahydrofolate. 5,10-Methenyltetrahydrofolate + H2O <=> 10-Formyltetrahydrofolate + H+ (R01655, EC 3.5.4.9). Catalysed by methylenetetrahydrofolate dehydrogenase (NADP+) / methenyltetrahydrofolate cyclohydrolase: folD (LGS26_01955).
Step 5: 5,10-Methenyltetrahydrofolate <=> 5,10-Methylenetetrahydrofolate. 5,10-Methylenetetrahydrofolate + NADP+ <=> 5,10-Methenyltetrahydrofolate + NADPH (R01220, EC 1.5.1.5). Catalysed by methylenetetrahydrofolate dehydrogenase (NADP+) / methenyltetrahydrofolate cyclohydrolase: folD.
Step 6: 5,10-Methylenetetrahydrofolate <=> 5-Methyltetrahydrofolate. 5-Methyltetrahydrofolate + NAD+ <=> 5,10-Methylenetetrahydrofolate + NADH + H+ (R07168, EC 1.5.1.54). Catalysed by methylenetetrahydrofolate reductase (NADH): LGS26_08700; methionine synthase / methylenetetrahydrofolate reductase (NADH): LGS26_08025.
Step 7: CO + 5-Methyltetrahydrofolate <=> Tetrahydrofolate + Acetyl-CoA. 5-Methyltetrahydrofolate + Co(I) corrinoid protein + H+ <=> Methyl-Co(III) corrinoid protein + Tetrahydrofolate (R02289, EC 2.1.1.258). Catalysed by 5-methyltetrahydrofolate corrinoid/iron sulfur protein methyltransferase: LGS26_01905. Then: Acetyl-CoA + Co(I) corrinoid protein + H+ <=> CO + Methyl-Co(III) corrinoid protein + CoA (R08433, EC 2.3.1.169). Catalysed by acetyl-CoA synthase: cdhC (LGS26_01915). Alternatively: Tetrahydrofolate + Acetyl-CoA <=> 5-Methyltetrahydrofolate + CoA + CO (R10243, EC 2.1.1.258, 2.3.1.169). Catalysed by acetyl-CoA decarbonylase/synthase, CODH/ACS complex subunit gamma: LGS26_01910; acetyl-CoA synthase: cdhC; 5-methyltetrahydrofolate corrinoid/iron sulfur protein methyltransferase: LGS26_01905.

Further reactions:
  Acetyl-CoA <=> Malonyl-CoA. ATP + Acetyl-CoA + HCO3- <=> ADP + Orthophosphate + Malonyl-CoA (R00742, EC 6.4.1.2). Catalysed by acetyl-CoA carboxylase, biotin carboxylase subunit: LGS26_05420; acetyl-CoA carboxylase carboxyl transferase subunit alpha: LGS26_03185.
  Oxaloacetate + Acetyl-CoA <=> Citrate. Citrate + CoA <=> Acetyl-CoA + H2O + Oxaloacetate (R00351, EC 2.3.3.3). Catalysed by citrate (Re)-synthase: LGS26_06275.
  Isocitrate <=> Oxalosuccinate. Isocitrate + NADP+ <=> Oxalosuccinate + NADPH + H+ (R01899, EC 1.1.1.42). Catalysed by isocitrate dehydrogenase: icd.
  Oxalosuccinate <=> 2-Oxoglutarate. Oxalosuccinate <=> 2-Oxoglutarate + CO2 (R00268, EC 1.1.1.42). Catalysed by isocitrate dehydrogenase: icd.
  2-Oxoglutarate <=> L-Glutamate. L-Glutamate + NADP+ + H2O <=> 2-Oxoglutarate + Ammonia + NADPH + H+ (R00248, EC 1.4.1.13). Catalysed by glutamate synthase (NADPH) large chain: LGS26_07155.
  Glycine <=> L-Serine. 5,10-Methylenetetrahydrofolate + Glycine + H2O <=> Tetrahydrofolate + L-Serine (R00945, EC 2.1.2.1). Catalysed by glycine hydroxymethyltransferase: LGS26_04915.
  2-Phospho-D-glycerate <=> Phosphoenolpyruvate. 2-Phospho-D-glycerate <=> Phosphoenolpyruvate + H2O (R00658, EC 4.2.1.11). Catalysed by enolase 1/2/3: eno (LGS26_04420).
  Coenzyme M 7-mercaptoheptanoylthreonine-phosphate heterodisulfide <=> Coenzyme B + Coenzyme M. Coenzyme B + Coenzyme M + 2 Oxidized ferredoxin <=> Coenzyme M 7-mercaptoheptanoylthreonine-phosphate heterodisulfide + 2 Reduced ferredoxin + 2 H+ (R11931, EC 1.8.7.3). Catalysed by heterodisulfide reductase subunit A2: LGS26_01945, LGS26_05780, LGS26_05785, LGS26_08860.
  Coenzyme M 7-mercaptoheptanoylthreonine-phosphate heterodisulfide <=> Coenzyme B + Coenzyme M. Coenzyme B + Coenzyme M + 2 Coenzyme F420 + 2 Reduced ferredoxin + 2 H+ <=> Coenzyme M 7-mercaptoheptanoylthreonine-phosphate heterodisulfide + 2 Reduced coenzyme F420 + 2 Oxidized ferredoxin (R11928, EC 1.8.98.4). Catalysed by heterodisulfide reductase subunit A2: LGS26_01945, LGS26_05780, LGS26_05785, LGS26_08860.
  Coenzyme M 7-mercaptoheptanoylthreonine-phosphate heterodisulfide <=> Coenzyme B + Coenzyme M. Coenzyme B + Coenzyme M + 2 Reduced ferredoxin + 2 H+ <=> Coenzyme M 7-mercaptoheptanoylthreonine-phosphate heterodisulfide + 2 Oxidized ferredoxin + 2 Hydrogen (R11943, EC 1.8.98.5). Catalysed by heterodisulfide reductase subunit A2: LGS26_01945, LGS26_05780, LGS26_05785, LGS26_08860; F420-non-reducing hydrogenase iron-sulfur subunit: LGS26_01930, LGS26_01940, LGS26_08855.
  Coenzyme M 7-mercaptoheptanoylthreonine-phosphate heterodisulfide <=> Coenzyme B + Coenzyme M. Coenzyme B + Coenzyme M + 2 Reduced ferredoxin + 2 CO2 + 2 H+ <=> Coenzyme M 7-mercaptoheptanoylthreonine-phosphate heterodisulfide + 2 Oxidized ferredoxin + 2 Formate (R11944, EC 1.8.98.6). Catalysed by heterodisulfide reductase subunit A2: LGS26_01945, LGS26_05780, LGS26_05785, LGS26_08860; F420-non-reducing hydrogenase iron-sulfur subunit: LGS26_01930, LGS26_01940, LGS26_08855.
  Acetate <=> Acetyl-CoA. ATP + Acetate + CoA <=> AMP + Diphosphate + Acetyl-CoA (R00235, EC 6.2.1.1). Catalysed by acetyl-CoA synthetase: acs (LGS26_05510).
  Acetyl-CoA <=> 5-Methyl-5,6,7,8-tetrahydromethanopterin. Acetyl-CoA + 5,6,7,8-Tetrahydromethanopterin <=> CoA + 5-Methyl-5,6,7,8-tetrahydromethanopterin + CO (R09096). Catalysed by acetyl-CoA decarbonylase/synthase, CODH/ACS complex subunit gamma: LGS26_01910.
  (2R)-3-Sulfolactate <=> 3-Sulfopyruvate. (2R)-3-Sulfolactate + NAD+ <=> 3-Sulfopyruvate + NADH + H+ (R07136, EC 1.1.1.37). Catalysed by malate dehydrogenase: mdh.
  L-Aspartate <=> 4-Phospho-L-aspartate. ATP + L-Aspartate <=> ADP + 4-Phospho-L-aspartate (R00480, EC 2.7.2.4). Catalysed by aspartate kinase: LGS26_08790.
  4-Phospho-L-aspartate <=> L-Aspartate 4-semialdehyde. L-Aspartate 4-semialdehyde + Orthophosphate + NADP+ <=> 4-Phospho-L-aspartate + NADPH + H+ (R02291, EC 1.2.1.11). Catalysed by aspartate-semialdehyde dehydrogenase: LGS26_03830.
  D-Fructose 6-phosphate <=> D-Fructose 1,6-bisphosphate. ATP + D-Fructose 6-phosphate <=> ADP + D-Fructose 1,6-bisphosphate (R00756, EC 2.7.1.11). Catalysed by 6-phosphofructokinase 1: LGS26_09610.
  Adenylyl sulfate <=> 3'-Phosphoadenylyl sulfate. ATP + Adenylyl sulfate <=> ADP + 3'-Phosphoadenylyl sulfate (R00509, EC 2.7.1.25). Catalysed by adenylylsulfate kinase: cysC (LGS26_00790).
  Hydroxylamine <=> Nitrite. Hydroxylamine + H2O + 4 Ferricytochrome c <=> Nitrite + 4 Ferrocytochrome c + 5 H+ (R10164, EC 1.7.2.6). Catalysed by hydroxylamine dehydrogenase: LGS26_01085.
  CO <=> Acetyl-CoA. Acetyl-CoA + Tetrahydrosarcinapterin <=> CoA + 5-Methyl-H4SPT + CO (R10219). Catalysed by acetyl-CoA decarbonylase/synthase, CODH/ACS complex subunit gamma: LGS26_01910.
  Thiosulfate <=> Tetrathionate. 2 Thiosulfate + 2 Ferricytochrome c <=> Tetrathionate + 2 Ferrocytochrome c (R00029, EC 1.8.2.2). Catalysed by thiosulfate dehydrogenase: LGS26_01770.
  (Z)-But-2-ene-1,2,3-tricarboxylate <=> (2S,3R)-3-Hydroxybutane-1,2,3-tricarboxylate. (2S,3R)-3-Hydroxybutane-1,2,3-tricarboxylate <=> (Z)-But-2-ene-1,2,3-tricarboxylate + H2O (R04425, EC 4.2.1.99). Catalysed by aconitate hydratase A / 2-methylisocitrate dehydratase: LGS26_02005.
  Acetate <=> Acetyl-CoA. ATP + Acetate + CoA <=> ADP + Acetyl-CoA + Orthophosphate (R00229, EC 6.2.1.13). Catalysed by acetate---CoA ligase (ADP-forming): LGS26_04025.
  Acetylene <=> Ethylene. Acetylene + Reduced ferredoxin + 2 H+ + ATP + H2O <=> Ethylene + Oxidized ferredoxin + ADP + Orthophosphate (R05496, EC 1.18.6.1). Catalysed by nitrogenase molybdenum-iron protein alpha chain: nifD (LGS26_09455); nitrogenase iron protein NifH: nifH (LGS26_09470); nitrogenase molybdenum-iron protein beta chain: nifK (LGS26_09450).
  Glycolate <=> Glyoxylate. Glycolate + Oxygen <=> Glyoxylate + Hydrogen peroxide (R00475, EC 1.1.3.15). Catalysed by glycolate dehydrogenase FAD-linked subunit: LGS26_08200; glycolate dehydrogenase iron-sulfur subunit: LGS26_08105.
  Glycolate <=> Glyoxylate. Glycolate + Acceptor <=> Glyoxylate + Reduced acceptor (R00476, EC 1.1.99.14). Catalysed by glycolate dehydrogenase FAD-linked subunit: LGS26_08200; glycolate dehydrogenase iron-sulfur subunit: LGS26_08105.
  Pyruvate <=> Phosphoenolpyruvate. ATP + Pyruvate <=> ADP + Phosphoenolpyruvate (R00200, EC 2.7.1.40). Catalysed by pyruvate kinase: pyk (LGS26_02335), pyk (LGS26_05830).
  L-Glutamate <=> L-Glutamine. 2 L-Glutamate + NADP+ <=> L-Glutamine + 2-Oxoglutarate + NADPH + H+ (R00114, EC 1.4.1.13). Catalysed by glutamate synthase (NADPH) large chain: LGS26_07155.
  4-Aminobutanoate <=> Succinate semialdehyde. 4-Aminobutanoate + 2-Oxoglutarate <=> Succinate semialdehyde + L-Glutamate (R01648, EC 2.6.1.19). Catalysed by 4-aminobutyrate aminotransferase: LGS26_06360.
  L-Glutamate <=> L-Glutamyl-tRNA(Glu). tRNA(Glu) + L-Glutamate + ATP <=> L-Glutamyl-tRNA(Glu) + Diphosphate + AMP (R05578, EC 6.1.1.17). Catalysed by glutamyl-tRNA synthetase: gltX (LGS26_02295).
  L-Glutamyl-tRNA(Glu) <=> (S)-4-Amino-5-oxopentanoate. L-Glutamyl-tRNA(Glu) + NADPH + H+ <=> (S)-4-Amino-5-oxopentanoate + tRNA(Glu) + NADP+ (R04109, EC 1.2.1.70). Catalysed by glutamyl-tRNA reductase: hemA (LGS26_02745).
  (S)-4-Amino-5-oxopentanoate <=> 5-Aminolevulinate. 5-Aminolevulinate <=> (S)-4-Amino-5-oxopentanoate (R02272, EC 5.4.3.8). Catalysed by glutamate-1-semialdehyde 2,1-aminomutase: hemL (LGS26_00600).
  5-Aminolevulinate <=> Porphobilinogen. 2 5-Aminolevulinate <=> Porphobilinogen + 2 H2O (R00036, EC 4.2.1.24). Catalysed by porphobilinogen synthase: hemB (LGS26_05315).
  Porphobilinogen <=> Hydroxymethylbilane. 4 Porphobilinogen + H2O <=> Hydroxymethylbilane + 4 Ammonia (R00084, EC 2.5.1.61). Catalysed by hydroxymethylbilane synthase: hemC (LGS26_08465).
  Hydroxymethylbilane <=> Uroporphyrinogen III. Hydroxymethylbilane <=> Uroporphyrinogen III + H2O (R03165, EC 4.2.1.75). Catalysed by uroporphyrinogen III methyltransferase / synthase: cobA (LGS26_08470).
  Uroporphyrinogen III <=> Precorrin 2. 2 S-Adenosyl-L-methionine + Uroporphyrinogen III <=> 2 S-Adenosyl-L-homocysteine + Precorrin 2 (R03194, EC 2.1.1.107). Catalysed by uroporphyrinogen III methyltransferase / synthase: cobA.
  3-Phospho-D-glycerate <=> 3-Phosphonooxypyruvate. 3-Phospho-D-glycerate + NAD+ <=> 3-Phosphonooxypyruvate + NADH + H+ (R01513, EC 1.1.1.95). Catalysed by D-3-phosphoglycerate dehydrogenase / 2-oxoglutarate reductase: serA (LGS26_09635).
  D-Glyceraldehyde 3-phosphate <=> 3-Phospho-D-glycerate. D-Glyceraldehyde 3-phosphate + NADP+ + H2O <=> 3-Phospho-D-glycerate + NADPH + H+ (R01058, EC 1.2.1.9). Catalysed by glyceraldehyde-3-phosphate dehydrogenase (NADP+): LGS26_03030.
  D-Ribose 5-phosphate <=> 5-Phospho-alpha-D-ribose 1-diphosphate. ATP + D-Ribose 5-phosphate <=> AMP + 5-Phospho-alpha-D-ribose 1-diphosphate (R01049, EC 2.7.6.1). Catalysed by ribose-phosphate pyrophosphokinase: LGS26_04145.
  L-Serine <=> 5,10-Methylenetetrahydromethanopterin. L-Serine + 5,6,7,8-Tetrahydromethanopterin <=> 5,10-Methylenetetrahydromethanopterin + Glycine + H2O (R09099, EC 2.1.2.1). Catalysed by glycine hydroxymethyltransferase: LGS26_04915.
  2-Phospho-D-glycerate <=> 3-Phospho-D-glycerate (R01518, EC 5.4.2.12). Catalysed by 2,3-bisphosphoglycerate-independent phosphoglycerate mutase: gpmI (LGS26_02480); 2,3-bisphosphoglycerate-independent phosphoglycerate mutase: LGS26_04575.
  alpha-D-Glucose 6-phosphate <=> beta-D-Fructose 6-phosphate (R02740, EC 5.3.1.9). Catalysed by glucose-6-phosphate isomerase: LGS26_05870.
  4-Hydroxybenzoate <=> Phenol. 4-Hydroxybenzoate <=> Phenol + CO2 (R01238, EC 4.1.1.61). Catalysed by flavin prenyltransferase: LGS26_03440.
  Formate <=> CO2. Formate + NAD+ <=> H+ + CO2 + NADH (R00519, EC 1.17.1.9). Catalysed by formate dehydrogenase major subunit: LGS26_01380.
  L-Aspartate 4-semialdehyde <=> (2S,4S)-4-Hydroxy-2,3,4,5-tetrahydrodipicolinate. L-Aspartate 4-semialdehyde + Pyruvate <=> (2S,4S)-4-Hydroxy-2,3,4,5-tetrahydrodipicolinate + H2O (R10147, EC 4.3.3.7). Catalysed by 4-hydroxy-tetrahydrodipicolinate synthase: dapA (LGS26_04615).
  Ammonia <=> L-Glutamine. ATP + L-Glutamate + Ammonia <=> ADP + Orthophosphate + L-Glutamine (R00253, EC 6.3.1.2). Catalysed by glutamine synthetase: glnA (LGS26_02665).
  3'-Phosphoadenylyl sulfate <=> Adenylyl sulfate. 3'-Phosphoadenylyl sulfate + H2O <=> Adenylyl sulfate + Orthophosphate (R00508, EC 3.1.3.7). Catalysed by bifunctional oligoribonuclease and PAP phosphatase NrnA: LGS26_01840.
  Nitrogen <=> Ammonia. 16 ATP + Nitrogen + 8 Reduced ferredoxin + 8 H+ + 16 H2O <=> 16 Orthophosphate + 16 ADP + 8 Oxidized ferredoxin + 2 Ammonia + Hydrogen (R05185, EC 1.18.6.1). Catalysed by nitrogenase molybdenum-iron protein alpha chain: nifD; nitrogenase iron protein NifH: nifH; nitrogenase molybdenum-iron protein beta chain: nifK.
  Thiosulfate <=> Hydrogen sulfide. Thiosulfate + Menaquinol <=> Sulfite + Hydrogen sulfide + Menaquinone (R10149, EC 1.8.5.5). Catalysed by thiosulfate reductase / polysulfide reductase chain A: LGS26_06635, LGS26_09210.
  Thiosulfate <=> Tetrathionate. Tetrathionate + 2 e- <=> 2 Thiosulfate (R10150). Catalysed by tetrathionate reductase subunit B: LGS26_04095, LGS26_06640.
  D-Glucose 1-phosphate <=> UDP-glucose. UTP + D-Glucose 1-phosphate <=> Diphosphate + UDP-glucose (R00289, EC 2.7.7.9). Catalysed by UTP--glucose-1-phosphate uridylyltransferase: galU (LGS26_07180).
  UDP-glucose <=> UDP-glucuronate. UDP-glucose + H2O + 2 NAD+ <=> UDP-glucuronate + 2 NADH + 2 H+ (R00286, EC 1.1.1.22). Catalysed by UDPglucose 6-dehydrogenase: LGS26_02160.
  Trithionate <=> HSO3-. Trithionate + HO- + NAD+ + 2 H2O <=> 3 HSO3- + NADH + H+ (R00295, EC 1.8.1.22). Catalysed by dissimilatory sulfite reductase alpha subunit: dsrA; dissimilatory sulfite reductase beta subunit: dsrB.
  D-Fructose 1-phosphate <=> Glycerone phosphate. D-Fructose 1-phosphate <=> Glycerone phosphate + D-Glyceraldehyde (R02568, EC 4.1.2.13). Catalysed by fructose-bisphosphate aldolase, class II: fba, LGS26_03835.
  beta-D-Glucose <=> beta-D-Glucose 6-phosphate. ATP + beta-D-Glucose <=> ADP + beta-D-Glucose 6-phosphate (R01600, EC 2.7.1.2). Catalysed by glucokinase: glk (LGS26_07460).
  alpha-D-Glucose <=> alpha-D-Glucose 6-phosphate. ATP + alpha-D-Glucose <=> ADP + alpha-D-Glucose 6-phosphate (R01786, EC 2.7.1.2). Catalysed by glucokinase: glk.
  D-Glucose 1-phosphate <=> alpha-D-Glucose 6-phosphate (R00959, EC 5.4.2.2). Catalysed by phosphoglucomutase: LGS26_06395; phosphomannomutase / phosphoglucomutase: LGS26_00895.
  Benzoyl phosphate <=> Benzoate. Benzoyl phosphate + H2O <=> Benzoate + Orthophosphate (R01421, EC 3.6.1.7). Catalysed by acylphosphatase: LGS26_05030.
  O-Phospho-L-homoserine <=> L-Threonine. O-Phospho-L-homoserine + H2O <=> L-Threonine + Orthophosphate (R01466, EC 4.2.3.1). Catalysed by threonine synthase: thrC (LGS26_04405).
  L-Homoserine <=> L-Aspartate 4-semialdehyde. L-Homoserine + NAD+ <=> L-Aspartate 4-semialdehyde + NADH + H+ (R01773, EC 1.1.1.3). Catalysed by homoserine dehydrogenase: LGS26_04580.
  L-Homoserine <=> L-Aspartate 4-semialdehyde. L-Homoserine + NADP+ <=> L-Aspartate 4-semialdehyde + NADPH + H+ (R01775, EC 1.1.1.3). Catalysed by homoserine dehydrogenase: LGS26_04580.
  LL-2,6-Diaminoheptanedioate <=> meso-2,6-Diaminoheptanedioate (R02735, EC 5.1.1.7). Catalysed by diaminopimelate epimerase: dapF (LGS26_09135).
  meso-2,6-Diaminoheptanedioate <=> L-Lysine. meso-2,6-Diaminoheptanedioate <=> L-Lysine + CO2 (R00451, EC 4.1.1.20). Catalysed by diaminopimelate decarboxylase: lysA (LGS26_09130).
  L-Fuculose 1-phosphate <=> (S)-Lactaldehyde + Glycerone phosphate. L-Fuculose 1-phosphate <=> Glycerone phosphate + (S)-Lactaldehyde (R02262, EC 4.1.2.17). Catalysed by L-fuculose-phosphate aldolase: LGS26_04350.
  D-Allose 6-phosphate <=> D-Allulose 6-phosphate (R09030, EC 5.3.1.6). Catalysed by ribose 5-phosphate isomerase B: rpiB.
  2,3,4,5-Tetrahydrodipicolinate <=> (2S,4S)-4-Hydroxy-2,3,4,5-tetrahydrodipicolinate. 2,3,4,5-Tetrahydrodipicolinate + NAD+ + H2O <=> (2S,4S)-4-Hydroxy-2,3,4,5-tetrahydrodipicolinate + NADH + H+ (R04198, EC 1.17.1.8). Catalysed by 4-hydroxy-tetrahydrodipicolinate reductase: dapB (LGS26_04620).
  2,3,4,5-Tetrahydrodipicolinate <=> (2S,4S)-4-Hydroxy-2,3,4,5-tetrahydrodipicolinate. 2,3,4,5-Tetrahydrodipicolinate + NADP+ + H2O <=> (2S,4S)-4-Hydroxy-2,3,4,5-tetrahydrodipicolinate + NADPH + H+ (R04199, EC 1.17.1.8). Catalysed by 4-hydroxy-tetrahydrodipicolinate reductase: dapB.
  N-Succinyl-LL-2,6-diaminoheptanedioate <=> N-Succinyl-2-L-amino-6-oxoheptanedioate. N-Succinyl-LL-2,6-diaminoheptanedioate + 2-Oxoglutarate <=> N-Succinyl-2-L-amino-6-oxoheptanedioate + L-Glutamate (R04475, EC 2.6.1.17). Catalysed by acetylornithine/N-succinyldiaminopimelate aminotransferase: LGS26_02800.
  2,4-Diamino-6-nitrotoluene <=> 2,4-Diamino-6-hydroxylaminotoluene (R08034, EC 1.12.99.6, 1.2.7.1, 1.2.7.4). Catalysed by pyruvate ferredoxin oxidoreductase alpha subunit: porA; pyruvate ferredoxin oxidoreductase beta subunit: LGS26_04525; pyruvate ferredoxin oxidoreductase delta subunit: LGS26_04515; 2-oxoisovalerate/pyruvate ferredoxin oxidoreductase gamma subunit: LGS26_04510; anaerobic carbon-monoxide dehydrogenase catalytic subunit: cooS; hydrogenase large subunit: LGS26_08980; hydrogenase small subunit: LGS26_08975.
  2,4-Diamino-6-hydroxylaminotoluene <=> 2,4,6-Triaminotoluene (R08035, EC 1.8.1.22). Catalysed by dissimilatory sulfite reductase alpha subunit: dsrA; dissimilatory sulfite reductase beta subunit: dsrB.

Modules complete in this genome:
  Pentose phosphate pathway, non-oxidative phase, fructose-6P => ribose-5P (M00007)
  Dissimilatory sulfate reduction, sulfate => H2S (M00596)
  Reductive pentose phosphate cycle (Calvin cycle) (M00165)
  Nitrogen fixation, nitrogen => ammonia (M00175)

Related pathways:
  Glycolysis / Gluconeogenesis; Citrate cycle (TCA cycle); Pentose phosphate pathway; Fructose and mannose metabolism; Ascorbate and aldarate metabolism; Purine metabolism; Glycine, serine and threonine metabolism; Lysine biosynthesis; Tyrosine metabolism; Phenylalanine metabolism; Inositol phosphate metabolism; Pyruvate metabolism; Aminobenzoate degradation; Glyoxylate and dicarboxylate metabolism; Nitrotoluene degradation; Methane metabolism; Carbon fixation by Calvin cycle; Other carbon fixation pathways; Vitamin B6 metabolism; Nicotinate and nicotinamide metabolism; Nitrogen metabolism; Sulfur metabolism
